Glycolysis/gluconeogenesis in Latilactobacillus curvatus
Subsystem of Latilactobacillus_curvatus_ELA204029_testmultiplegenomes (TheMEMOLab/SalmonMicrobialGenomeAtlas_SMGA), a genome-scale metabolic model of Latilactobacillus curvatus. It holds 31 reactions and 27 genes.

1. 6-phospho-beta-glucosidase (6PHBG), EC 3.2.1.86
   Water + Salicin 6-phosphate → 2-(Hydroxymethyl)phenol + D-Glucose 6-phosphate  (cytosol)
   Genes: Latilactobacillus_curvatus_ELA204029__testmultiplegenomes.RAST.CDS.1795 or Latilactobacillus_curvatus_ELA204029__testmultiplegenomes.RAST.CDS.1286 or Latilactobacillus_curvatus_ELA204029__testmultiplegenomes.RAST.CDS.1634 or Latilactobacillus_curvatus_ELA204029__testmultiplegenomes.RAST.CDS.909

2. Glucose-6-Phosphate Isomerase (PGI), EC 5.3.1.9
   D-Glucose 6-phosphate ⇌ D-Fructose 6-phosphate  (cytosol)
   Genes: Latilactobacillus_curvatus_ELA204029__testmultiplegenomes.RAST.CDS.642

3. beta-D-Glucose 6-phosphate ketol-isomerase (G6PI3), EC 5.3.1.9
   beta-D-glucose 6-phosphate ⇌ D-Fructose 6-phosphate  (cytosol)
   Genes: Latilactobacillus_curvatus_ELA204029__testmultiplegenomes.RAST.CDS.642

4. Phosphofructokinase (PFK), EC 2.7.1.11
   ATP + D-Fructose 6-phosphate → ADP + D-Fructose 1,6-bisphosphate + proton  (cytosol)
   Genes: Latilactobacillus_curvatus_ELA204029__testmultiplegenomes.RAST.CDS.37

5. Fructose-Bisphosphate Aldolase (FBA), EC 4.1.2.13
   D-Fructose 1,6-bisphosphate ⇌ Dihydroxyacetone phosphate + Glyceraldehyde 3-phosphate  (cytosol)
   Genes: Latilactobacillus_curvatus_ELA204029__testmultiplegenomes.RAST.CDS.1689

6. Triose-Phosphate Isomerase (TPI), EC 5.3.1.1
   Dihydroxyacetone phosphate ⇌ Glyceraldehyde 3-phosphate  (cytosol)
   Genes: Latilactobacillus_curvatus_ELA204029__testmultiplegenomes.RAST.CDS.406

7. Glyceraldehyde-3-Phosphate Dehydrogenase (GAPD), EC 1.2.1.12, 1.2.1.59
   Glyceraldehyde 3-phosphate + Nicotinamide adenine dinucleotide + hydrogenphosphate ⇌ 3-Phospho-D-glyceroyl phosphate + proton + Nicotinamide adenine dinucleotide - reduced  (cytosol)
   Genes: Latilactobacillus_curvatus_ELA204029__testmultiplegenomes.RAST.CDS.404

8. Acylphosphatase (ACYP), EC 3.6.1.7
   3-Phospho-D-glyceroyl phosphate + Water → 3-Phospho-D-glycerate + proton + hydrogenphosphate  (cytosol)
   Genes: Latilactobacillus_curvatus_ELA204029__testmultiplegenomes.RAST.CDS.772

9. Phosphoglycerate Kinase (PGK), EC 2.7.2.3
   3-Phospho-D-glycerate + ATP ⇌ 3-Phospho-D-glyceroyl phosphate + ADP  (cytosol)
   Genes: Latilactobacillus_curvatus_ELA204029__testmultiplegenomes.RAST.CDS.405

10. Phosphoglycerate Mutase (PGM), EC 5.4.2.1, 5.4.2.11, 5.4.2.12
   D-Glycerate 2-phosphate ⇌ 3-Phospho-D-glycerate  (cytosol)
   Genes: Latilactobacillus_curvatus_ELA204029__testmultiplegenomes.RAST.CDS.1765 or Latilactobacillus_curvatus_ELA204029__testmultiplegenomes.RAST.CDS.1146

11. Fructose-Bisphosphatase (FBP), EC 3.1.3.11
   D-Fructose 1,6-bisphosphate + Water → D-Fructose 6-phosphate + hydrogenphosphate  (cytosol)
   Genes: Latilactobacillus_curvatus_ELA204029__testmultiplegenomes.RAST.CDS.1357

12. Salicin 6 phosphate glucohydrolase (6PHBG2)
   Water + Salicin 6-phosphate → 2-(Hydroxymethyl)phenol + beta-D-glucose 6-phosphate  (cytosol)
   Genes: Latilactobacillus_curvatus_ELA204029__testmultiplegenomes.RAST.CDS.909 or Latilactobacillus_curvatus_ELA204029__testmultiplegenomes.RAST.CDS.1634 or Latilactobacillus_curvatus_ELA204029__testmultiplegenomes.RAST.CDS.1286 or Latilactobacillus_curvatus_ELA204029__testmultiplegenomes.RAST.CDS.1795

13. phosphoglucomutase (PGMT2)
   beta D-Glucose 1-phosphate ⇌ beta-D-glucose 6-phosphate  (cytosol)
   Genes: Latilactobacillus_curvatus_ELA204029__testmultiplegenomes.RAST.CDS.1504

14. Arbutin 6-phosphate glucohydrolase (AB6PGH), EC 3.2.1.86
   Arbutin 6-phosphate + Water → D-Glucose 6-phosphate + Hydroquinone  (cytosol)
   Genes: Latilactobacillus_curvatus_ELA204029__testmultiplegenomes.RAST.CDS.1286 or Latilactobacillus_curvatus_ELA204029__testmultiplegenomes.RAST.CDS.909 or Latilactobacillus_curvatus_ELA204029__testmultiplegenomes.RAST.CDS.1634 or Latilactobacillus_curvatus_ELA204029__testmultiplegenomes.RAST.CDS.1795

15. Arbutin 6-phosphate glucohydrolase (AB6PGH2)
   Arbutin 6-phosphate + Water → beta-D-glucose 6-phosphate + Hydroquinone  (cytosol)
   Genes: Latilactobacillus_curvatus_ELA204029__testmultiplegenomes.RAST.CDS.1286 or Latilactobacillus_curvatus_ELA204029__testmultiplegenomes.RAST.CDS.909 or Latilactobacillus_curvatus_ELA204029__testmultiplegenomes.RAST.CDS.1634 or Latilactobacillus_curvatus_ELA204029__testmultiplegenomes.RAST.CDS.1795

16. alcohol dehydrogenase (ethanol) (ALCD2x), EC 1.1.1.1, 1.1.1.71
   Ethanol + Nicotinamide adenine dinucleotide ⇌ Acetaldehyde + proton + Nicotinamide adenine dinucleotide - reduced  (cytosol)
   Genes: Latilactobacillus_curvatus_ELA204029__testmultiplegenomes.RAST.CDS.380 or Latilactobacillus_curvatus_ELA204029__testmultiplegenomes.RAST.CDS.282 or Latilactobacillus_curvatus_ELA204029__testmultiplegenomes.RAST.CDS.142

17. 6-phospho-beta-glucosidase (BGLA1)
   6-Phospho-beta-D-glucosyl-(1,4)-D-glucose + Water → D-Glucose 6-phosphate + D-glucose  (cytosol)
   Genes: Latilactobacillus_curvatus_ELA204029__testmultiplegenomes.RAST.CDS.1795 or Latilactobacillus_curvatus_ELA204029__testmultiplegenomes.RAST.CDS.1634 or Latilactobacillus_curvatus_ELA204029__testmultiplegenomes.RAST.CDS.909 or Latilactobacillus_curvatus_ELA204029__testmultiplegenomes.RAST.CDS.1286

18. aldose 1-epimerase (glucose), reversible (GALM1r)
   beta D-glucose ⇌ D-glucose  (cytosol)
   Genes: Latilactobacillus_curvatus_ELA204029__testmultiplegenomes.RAST.CDS.1072

19. Hexokinase (D-Glucose:ATP) (HEX1), EC 2.7.1.1, 2.7.1.2
   ATP + D-glucose → ADP + D-Glucose 6-phosphate + proton  (cytosol)
   Genes: Latilactobacillus_curvatus_ELA204029__testmultiplegenomes.RAST.CDS.724

20. Enolase (ENO), EC 4.2.1.11
   D-Glycerate 2-phosphate ⇌ Water + Phosphoenolpyruvate  (cytosol)
   Genes: Latilactobacillus_curvatus_ELA204029__testmultiplegenomes.RAST.CDS.407

21. Pyruvate Kinase (PYK), EC 2.7.1.40
   ADP + proton + Phosphoenolpyruvate → ATP + Pyruvate  (cytosol)
   Genes: Latilactobacillus_curvatus_ELA204029__testmultiplegenomes.RAST.CDS.38

22. L-Lactate Dehydrogenase (LDH_L), EC 1.1.1.27
   L-lactate + Nicotinamide adenine dinucleotide ⇌ proton + Nicotinamide adenine dinucleotide - reduced + Pyruvate  (cytosol)
   Genes: Latilactobacillus_curvatus_ELA204029__testmultiplegenomes.RAST.CDS.1418

23. GTP:Pyruvate O2-Phosphotransferase (r0122)
   GDP + proton + Phosphoenolpyruvate → GTP + Pyruvate  (cytosol)
   Genes: Latilactobacillus_curvatus_ELA204029__testmultiplegenomes.RAST.CDS.38

24. CTP:Pyruvate O2-Phosphotransferase (r0153)
   CDP + proton + Phosphoenolpyruvate → CTP + Pyruvate  (cytosol)
   Genes: Latilactobacillus_curvatus_ELA204029__testmultiplegenomes.RAST.CDS.38

25. UTP:Pyruvate O2-Phosphotransferase (r0165)
   proton + Phosphoenolpyruvate + UDP → Pyruvate + UTP  (cytosol)
   Genes: Latilactobacillus_curvatus_ELA204029__testmultiplegenomes.RAST.CDS.38

26. DATP:Pyruvate O2-Phosphotransferase (r0280), EC 2.7.1.40
   dADP + proton + Phosphoenolpyruvate → dATP + Pyruvate  (cytosol)
   Genes: Latilactobacillus_curvatus_ELA204029__testmultiplegenomes.RAST.CDS.38

27. DATP:Pyruvate O2-Phosphotransferase (r0413)
   dGDP + proton + Phosphoenolpyruvate → dGTP + Pyruvate  (cytosol)
   Genes: Latilactobacillus_curvatus_ELA204029__testmultiplegenomes.RAST.CDS.38

28. fructose-1-phosphate kinase (FRUK), EC 2.7.1.56
   ATP + D-Fructose 1-phosphate → ADP + D-Fructose 1,6-bisphosphate + proton  (cytosol)
   Genes: Latilactobacillus_curvatus_ELA204029__testmultiplegenomes.RAST.CDS.1911 and Latilactobacillus_curvatus_ELA204029__testmultiplegenomes.RAST.CDS.1734

29. pyruvate dehydrogenase (dihydrolipoamide) reversible (PDHbr), EC 2.3.1.12, 2.3.1.168
   S-Acetyldihydrolipoamide + Coenzyme A ⇌ Acetyl-CoA + dihydrolipoamide  (cytosol)
   Genes: Latilactobacillus_curvatus_ELA204029__testmultiplegenomes.RAST.CDS.1026

30. pyruvate dehydrogenase (dihydrolipoamide dehydrogenase) (PDHc)
   dihydrolipoamide + Nicotinamide adenine dinucleotide → proton + lipoamide + Nicotinamide adenine dinucleotide - reduced  (cytosol)
   Genes: Latilactobacillus_curvatus_ELA204029__testmultiplegenomes.RAST.CDS.1025

31. Phosphofructokinase (PFK_2), EC 2.7.1.11, 2.7.1.144, 2.7.1.56
   ATP + D-Tagatose 6-phosphate → ADP + proton + D-Tagatose 1,6-biphosphate  (cytosol)
   Genes: Latilactobacillus_curvatus_ELA204029__testmultiplegenomes.RAST.CDS.37 or Latilactobacillus_curvatus_ELA204029__testmultiplegenomes.RAST.CDS.1911